import in Arabidopsis thaliana
Subsystem of Model Exported from COBRA Toolbox (emilpaulitz/PCM), a genome-scale metabolic model of Arabidopsis thaliana. It holds 38 reactions.

Boundary reactions, chloroplast, enters the system: Photon; Starch, X+5 glucose units; O2, oxygen.
Boundary reactions, cytosol, enters the system: Acetate; Adenosine 5-monophosphate; CO2, carbon dioxide; Coenzyme A; Cytidine triphosphate; Guanosine diphosphate; beta-D-glucose 6-phosphate; Guanosine triphosphate; H2O, water; Hydrosulfide; Nicotinamide adenine dinucleotide; Nitrite; D-Ribose; Sulfate; Uracil; (R)-N6-dihydrolipoyl-L-lysyl-(protein); S-Adenosylmethionine; [GP0101] PC(16:0/18:2(9Z,12Z)); [GP0101] PC(18:1(9Z)_18:2(9Z,12Z)); [GP0101] PC(18:2(9Z,12Z)/18:2(9Z,12Z)); H+, proton; Glutamate; tRNA(Glu); Magnesium_cation; Sucrose; Deoxycytidine; dCMP; 2-Oxosuccinamate; Methylglyoxal; Pyridoxal phosphate; 5-Methoxytryptamine; Serotonin.
Boundary reactions, cytosol, both ways: 2-Oxoglutaramate; 3-Aminopropanal; Choline.